One subsystem of AGORA2 Streptococcus mitis SK579, a genome-scale metabolic model of Streptococcus mitis SK579, version 2.01: 3 reactions and 4 genes.

1. formimidoylglutamase, EC 3.5.3.8
   N-Formimidoyl-L-glutamate + H2O + H+ -> Formamide + L-glutamate  (cytosol)
   Genes: HMPREF1110_RS09430
   MetaNetX MNXR33152

2. Histidine Decarboxylase, EC 4.1.1.22, 4.1.1.28
   H+ + L-histidine -> CO2 + Histamine  (cytosol)
   Genes: HMPREF1110_RS03530 or WP_000058178.1
   Rhea 20843; KEGG R01167; MetaNetX MNXR100581

3. N-Formyl-L-aspartate amidohydrolase
   H2O + N-Formyl-L-aspartate <-> L-aspartate + Formate  (cytosol)
   Genes: HMPREF1110_RS07180

Subsystem: Histidine metabolism